One subsystem of reconB (resendislab/Modeling_Heterogeneity_Cancer_Metabolism_MICOM), a genome-scale metabolic model of Homo sapiens: 12 reactions and 5 genes.

- glutathionate(1-) + 17beta-estradiol-2,3-quinone ⇌ 2-hydroxy-17beta-estradiol-4-S-glutathione in the mitochondrion. RE1635 (EC 2.5.1.18), encoded by GSTK1 [HGNC:16906] or GSTZ1 [HGNC:4643] or MGST1 [HGNC:7061]. PMID 9705753.
- glutathionate(1-) + 17beta-estradiol-2,3-quinone ⇌ 2-hydroxy-17beta-estradiol-4-S-glutathione in the endoplasmic reticulum. RE1635 (EC 2.5.1.18), encoded by MGST1 [HGNC:7061] or MGST2 [HGNC:7063] or MGST3 [HGNC:7064]. PMID 9705753.
- glutathionate(1-) + estrone-2,3-quinone ⇌ 2-hydroxyestrone-1-S-glutathione in the mitochondrion. RE1815 (EC 2.5.1.18), encoded by GSTK1 [HGNC:16906] or GSTZ1 [HGNC:4643] or MGST1 [HGNC:7061]. PMID 12119004, 9380738.
- glutathionate(1-) + estrone-2,3-quinone ⇌ 2-hydroxyestrone-1-S-glutathione in the endoplasmic reticulum. RE1815 (EC 2.5.1.18), encoded by MGST1 [HGNC:7061] or MGST2 [HGNC:7063] or MGST3 [HGNC:7064]. PMID 12119004, 9380738.
- glutathionate(1-) + 17beta-estradiol-3,4-quinone ⇌ 4-hydroxy-17beta-estradiol-2-S-glutathione in the mitochondrion. RE1816 (EC 2.5.1.18), encoded by GSTK1 [HGNC:16906] or GSTZ1 [HGNC:4643] or MGST1 [HGNC:7061]. PMID 12119004, 9380738.
- glutathionate(1-) + 17beta-estradiol-3,4-quinone ⇌ 4-hydroxy-17beta-estradiol-2-S-glutathione in the endoplasmic reticulum. RE1816 (EC 2.5.1.18), encoded by MGST1 [HGNC:7061] or MGST2 [HGNC:7063] or MGST3 [HGNC:7064]. PMID 12119004, 9380738.
- glutathionate(1-) + estrone-3,4-quinone ⇌ 4-hydroxyestrone-2-S-glutathione in the mitochondrion. RE1817 (EC 2.5.1.18), encoded by GSTK1 [HGNC:16906] or GSTZ1 [HGNC:4643] or MGST1 [HGNC:7061]. PMID 12119004, 9380738.
- glutathionate(1-) + estrone-3,4-quinone ⇌ 4-hydroxyestrone-2-S-glutathione in the endoplasmic reticulum. RE1817 (EC 2.5.1.18), encoded by MGST1 [HGNC:7061] or MGST2 [HGNC:7063] or MGST3 [HGNC:7064]. PMID 12119004, 9380738.
- glutathionate(1-) + 17beta-estradiol-2,3-quinone ⇌ 2-hydroxy-17beta-estradiol-1-S-glutathione in the mitochondrion. RE2318 (EC 2.5.1.18), encoded by GSTK1 [HGNC:16906] or GSTZ1 [HGNC:4643] or MGST1 [HGNC:7061]. PMID 9380738.
- glutathionate(1-) + 17beta-estradiol-2,3-quinone ⇌ 2-hydroxy-17beta-estradiol-1-S-glutathione in the endoplasmic reticulum. RE2318 (EC 2.5.1.18), encoded by MGST1 [HGNC:7061] or MGST2 [HGNC:7063] or MGST3 [HGNC:7064]. PMID 9380738.
- glutathionate(1-) + estrone-2,3-quinone ⇌ 2-hydroxyestrone-4-S-glutathione in the mitochondrion. RE2319 (EC 2.5.1.18), encoded by GSTK1 [HGNC:16906] or GSTZ1 [HGNC:4643] or MGST1 [HGNC:7061]. PMID 9380738.
- glutathionate(1-) + estrone-2,3-quinone ⇌ 2-hydroxyestrone-4-S-glutathione in the endoplasmic reticulum. RE2319 (EC 2.5.1.18), encoded by MGST1 [HGNC:7061] or MGST2 [HGNC:7063] or MGST3 [HGNC:7064]. PMID 9380738.

Subsystem: Androgen and estrogen synthesis and metabolism